One subsystem of Lactobacillus reuteri strain 103b (Tjmoutinho/Lactobacillus), a genome-scale metabolic model of Limosilactobacillus reuteri: 3 reactions and 3 genes.
The model file names no subsystems; reactions are grouped by the subsystem or pathway that their identifiers have in BiGG, VMH, KEGG or MetaCyc, so a group may be only a fragment of its pathway.

reaction | equation | compartment | EC | gene rule | PMID
glutamate racemase | L-Glutamate <-> D-Glutamate | cytosol | 5.1.1.3 | 1598_._347_._peg_._1914 or 1598_._347_._peg_._834 | -
UDP-N-acetylmuramoyl-L-alanine:D-glutamate ligase(ADP-forming) | ATP + D-Glutamate + UDP-N-acetylmuramoyl-L-alanine -> ADP + Phosphate + H+ + UDP-N-acetylmuramoyl-L-alanyl-D-glutamate | cytosol | 6.3.2.9 | 1598_._347_._peg_._813 | -
UDP-N-acetylmuramate:L-alanine ligase (ADP-forming) | ATP + L-Alanine + UDP-MurNAc -> ADP + Phosphate + H+ + UDP-N-acetylmuramoyl-L-alanine | cytosol | 6.3.2.8 | - | -

Subsystem: D-Glutamine and D-glutamate metabolism